Quorum sensing - Pseudomonas aeruginosa RP73
KEGG pathway prp02024
Organism: Pseudomonas aeruginosa RP73 (Prokaryotes > Bacteria > other Gammaproteobacteria > Pseudomonas)
Genes are placed on KEGG's reference pathway by orthology. The organism may not use every step.
Class: Cellular Processes > Cellular community - prokaryotes

[Interactions and regulation (reference wiring, genes placed by orthology)]
- M062_05465 [mvfR] induces expression of M062_05430 [pqsA], M062_05435 [pqsB], M062_05440 [pqsC], M062_05445 [pqsD], M062_05450 [pqsE], M062_05455 [trpE]/M062_03060 [trpE], M062_05460 [trpG]/M062_03160 [trpG], M062_05465 [mvfR], M062_18540 [rhlI] and M062_18545 [rhlR].
- M062_05465 [mvfR] acts indirectly on M062_09785 [lasA], M062_19690 [lasB], M062_13370 [lecA] and M062_13365 [lecB].
- M062_18540 [rhlI] is linked to M062_18545 [rhlR] via N-Butyryl-L-homoserine lactone.
- M062_18545 [rhlR] represses expression of M062_05430 [pqsA], M062_05435 [pqsB], M062_05440 [pqsC], M062_05445 [pqsD], M062_05450 [pqsE], M062_05455 [trpE]/M062_03060 [trpE], M062_05460 [trpG]/M062_03160 [trpG] and M062_05465 [mvfR].
- M062_18545 [rhlR] induces expression of M062_18540 [rhlI], M062_18545 [rhlR], M062_18555 [rhlA], M062_18550 [rhlB] and M062_06160 [rfbF].
- M062_18545 [rhlR] acts indirectly on M062_09785 [lasA], M062_19690 [lasB], M062_13370 [lecA] and M062_13365 [lecB].
- M062_18545 [rhlR] induces expression of M062_22180 [phzA_B] group (M062_22180 [phzA_B], M062_09925 [phzA_B], M062_22185 [phzA_B], M062_09930 [phzA_B]), M062_15240 [aroF] group (M062_15240 [aroF], M062_09130 [aroF], M062_22190 [aroF], M062_15755 [aroF], M062_09935 [aroF]), M062_22195 [phzD], M062_22200 [phzE], M062_09940 [phzF]/M062_22205 [phzF] and M062_09945 [phzG]/M062_22210 [phzG].
- M062_25180 [qseC]/M062_12900 [qseC] activates M062_25175 [qseB]/M062_12895 [qseB] and M062_08715 [kdpE] by phosphorylation.
- M062_03175 [crp]/M062_01355 [crp]/M062_15060 [crp] induces expression of M062_28960 [zur].

[Genes]
- M062_26075: RNA chaperone Hfq [K03666]
- M062_07680: acyl-homoserine-lactone synthase [K13060; EC 2.3.1.184]
- M062_05455: anthranilate synthase [K01657; EC 4.1.3.27]
- M062_03060: anthranilate synthase subunit I [K01657; EC 4.1.3.27]
- M062_05460: anthranilate synthase subunit II [K01658; EC 4.1.3.27]
- M062_03160: anthranilate synthase subunit II [K01658; EC 4.1.3.27]
- M062_05430: CoA ligase [K18000; EC 6.2.1.32]
- M062_05435: PqsB [K18001; EC 2.3.1.230]
- M062_05440: PqsC [K18002; EC 2.3.1.230]
- M062_05445: 3-oxoacyl-ACP synthase [K18003; EC 2.3.1.262]
- M062_05450: hypothetical protein [K20257; EC 3.1.2.32]
- M062_13750: monooxygenase [K17940; EC 1.14.13.182]
- M062_05465: transcriptional regulator [K19735]
- M062_18540: acyl-homoserine-lactone synthase [K13061; EC 2.3.1.184]
- M062_18545: LuxR family transcriptional regulator [K18099]
- M062_18555: rhamnosyltransferase [K18100; EC 2.4.1.-]
- M062_18550: glycosyl transferase family 1 [K18101; EC 2.4.1.-]
- M062_06160: glycosyl transferase family 2 [K12990; EC 2.4.1.-]
- M062_09785: peptidase M23 [K08642; EC 3.4.24.-]
- M062_19690: peptidase M4 [K01399; EC 3.4.24.26]
- M062_13370: PA-I galactophilic lectin [K20258]
- M062_13365: hypothetical protein [K20259]
- M062_22180: phenazine biosynthesis protein [K20260]
- M062_09925: phenazine biosynthesis protein [K20260]
- M062_22185: phenazine biosynthesis protein [K20260]
- M062_09930: phenazine biosynthesis protein [K20260]
- M062_15240: phospho-2-dehydro-3-deoxyheptonate aldolase [K01626; EC 2.5.1.54]
- M062_09130: phospho-2-dehydro-3-deoxyheptonate aldolase [K01626; EC 2.5.1.54]
- M062_22190: phospho-2-dehydro-3-deoxyheptonate aldolase [K01626; EC 2.5.1.54]
- M062_15755: phospho-2-dehydro-3-deoxyheptonate aldolase [K01626; EC 2.5.1.54]
- M062_09935: phospho-2-dehydro-3-deoxyheptonate aldolase [K01626; EC 2.5.1.54]
- M062_22195: isochorismatase [K20261; EC 3.3.2.15]
- M062_22200: anthranilate synthase [K13063; EC 2.6.1.86]
- M062_09940: 2,3-dihydro-3-hydroxyanthranilate isomerase [K06998; EC 5.3.3.17]
- M062_22205: 2,3-dihydro-3-hydroxyanthranilate isomerase [K06998; EC 5.3.3.17]
- M062_09945: phenazine biosynthesis protein [K20262; EC 1.10.3.16]
- M062_22210: phenazine biosynthesis protein [K20262; EC 1.10.3.16]
- M062_25180: ATPase [K07645; EC 2.7.13.3]
- M062_12900: sensor histidine kinase [K07645; EC 2.7.13.3]
- M062_25175: transcriptional regulator [K07666]
- M062_12895: transcriptional regulator [K07666]
- M062_08715: Fis family transcriptional regulator [K07667]
- M062_25360: amino acid permease [K20265]
- M062_03495: antibiotic biosynthesis monooxygenase [K11530; EC 5.3.1.32]
- M062_01090: spermidine/putrescine ABC transporter substrate-binding protein [K02055]
- M062_03025: spermidine/putrescine ABC transporter substrate-binding protein [K02055]
- M062_03035: spermidine/putrescine ABC transporter substrate-binding protein [K02055]
- M062_17340: ABC transporter substrate-binding protein [K02055]
- M062_26285: spermidine/putrescine ABC transporter substrate-binding protein [K02055]
- M062_03045: polyamine ABC transporter permease [K02053]
- M062_17355: ABC transporter permease [K02053]
- M062_03040: polyamine ABC transporter substrate-binding protein [K02054]
- M062_17350: ABC transporter permease [K02054]
- M062_03030: spermidine/putrescine ABC transporter ATP-binding protein [K02052]
- M062_17360: spermidine/putrescine ABC transporter ATP-binding protein [K02052]
- M062_25915: ABC transporter [K01999]
- M062_05840: amino acid ABC transporter substrate-binding protein [K01999]
- M062_17960: Aliphatic amidase expression-regulating protein [K01999]
- M062_25910: branched-chain amino acid transporter permease subunit LivH [K01997]
- M062_05835: branched-chain amino acid transporter permease subunit LivH [K01997]
- livM (M062_05830): leucine/isoleucine/valine transporter permease subunit [K01998]
- M062_25905: branched-chain amino acid ABC transporter permease [K01998]
- livG (M062_25900): amino acid ABC transporter ATP-binding protein [K01995]
- livG (M062_05825): amino acid ABC transporter ATP-binding protein [K01995]
- M062_05820: amino acid ABC transporter ATPase [K01996]
- M062_25895: amino acid ABC transporter ATPase [K01996]
- M062_17945: fucose-binding lectin PA-IIL [K20277]
- M062_17620: long-chain fatty acid--CoA ligase [K01897; EC 6.2.1.3]
- M062_17625: long-chain fatty acid--CoA ligase [K01897; EC 6.2.1.3]
- M062_08615: AMP-binding acetyl-CoA synthetase [K01897; EC 6.2.1.3]
- M062_03175: transcriptional regulator [K10914]
- M062_01355: Crp/Fnr family transcriptional regulator [K10914]
- M062_15060: transcriptional regulator [K10914]
- M062_28960: Fur family transcriptional regulator [K09823]
- M062_21355: GTP cyclohydrolase [K01497; EC 3.5.4.25]
- ribD (M062_21400): diaminohydroxyphosphoribosylaminopyrimidine deaminase [K11752; EC 3.5.4.26, 1.1.1.193]
- M062_17740: membrane protein [K09936]
- M062_25420: membrane protein [K09936]
- M062_22160: RND transporter MFP subunit [K18306]
- M062_22165: acriflavine resistance protein B [K18307]
- M062_02145: multidrug transporter [K18139]
- M062_29305: insertase [K03217]
- M062_22510: preprotein translocase subunit SecE [K03073]
- M062_25030: preprotein translocase subunit SecG [K03075]
- secY (M062_22345): preprotein translocase subunit SecY [K03076]
- M062_20195: preprotein translocase subunit YajC [K03210]
- secA (M062_23200): preprotein translocase subunit SecA [K03070; EC 7.4.2.8]
- M062_01870: cell division protein FtsY [K03110]
- M062_26985: preprotein translocase subunit SecB [K03071]
- M062_19805: signal recognition particle protein Srp54 [K03106; EC 3.6.5.4]
- M062_04105: hemolytic phospholipase C [K01114; EC 3.1.4.3]
- M062_17735: phospholipase C [K01114; EC 3.1.4.3]
